compared_prob_original (marichards/methanococcus): Pentose phosphate pathway
Organism: an organism or community that the file does not name
5 reactions and 6 genes.
The model file names no subsystems; reactions are grouped by the subsystem or pathway that their identifiers have in BiGG, VMH, KEGG or MetaCyc, so a group may be only a fragment of its pathway.

reaction | equation | compartment | EC | gene rule | PMID
Sedoheptulose-7-phosphate:D-glyceraldehyde-3-phosphate | Sedoheptulose7-phosphate + Glyceraldehyde3-phosphate ⇌ D-Xylulose5-phosphate + ribose-5-phosphate | cytosol | 2.2.1.1 | fig|267377.1.peg.1113 or fig|267377.1.peg.1115 | -
D-Ribulose-5-phosphate 3-epimerase | D-Ribulose5-phosphate ⇌ D-Xylulose5-phosphate | cytosol | 5.1.3.1 | fig|267377.1.peg.1114 | -
ATP:D-ribose-5-phosphate pyrophosphotransferase | ATP + ribose-5-phosphate ⇌ AMP + PRPP | cytosol | 2.7.6.1 | fig|267377.1.peg.410 | -
D-Ribose-5-phosphate ketol-isomerase | ribose-5-phosphate ⇌ D-Ribulose5-phosphate | cytosol | 5.3.1.6 | fig|267377.1.peg.1189 | -
Sedoheptulose-7-phosphate:D-glyceraldehyde-3-phosphate | Sedoheptulose7-phosphate + Glyceraldehyde3-phosphate ⇌ D-fructose-6-phosphate + D-Erythrose4-phosphate | cytosol | 2.2.1.2 | fig|267377.1.peg.1308 | -